# Cardiolipin Biosynthesis CL(i-12:0/i-14:0/19:0/19:0) (SMP0390019)

Organism: Homo sapiens
Category: Metabolite Pathway / Metabolic

## Summary
Cardiolipin (CL) is an important component of the inner mitochondrial membrane where it constitutes about 20% of the total lipid composition. It is essential for the optimal function of numerous enzymes that are involved in mitochondrial energy metabolism (Wikipedia). Cardiolipin biosynthesis occurs mainly in the mitochondria, but there also exists an alternative synthesis route for CDP-diacylglycerol that takes place in the endoplasmic reticulum. This second route may supplement this pathway. All membrane-localized enzymes are coloured dark green in the image. First, dihydroxyacetone phosphate (or glycerone phosphate) from glycolysis is used by the cytosolic enzyme glycerol-3-phosphate dehydrogenase [NAD(+)] to synthesize sn-glycerol 3-phosphate. Second, the mitochondrial outer membrane enzyme glycerol-3-phosphate acyltransferase esterifies an acyl-group to the sn-1 position of sn-glycerol 3-phosphate to form 1-acyl-sn-glycerol 3-phosphate (lysophosphatidic acid or LPA). Third, the enzyme 1-acyl-sn-glycerol-3-phosphate acyltransferase converts LPA into phosphatidic acid (PA or 1,2-diacyl-sn-glycerol 3-phosphate) by esterifying an acyl-group to the sn-2 position of the glycerol backbone. PA is then transferred to the inner mitochondrial membrane to continue cardiolipin synthesis. Fourth, magnesium-dependent phosphatidate cytidylyltransferase catalyzes the conversion of PA into CDP-diacylglycerol. Fifth, CDP-diacylglycerol--glycerol-3-phosphate 3-phosphatidyltransferase synthesizes phosphatidylglycerophosphate (PGP). Sixth, phosphatidylglycerophosphatase and protein-tyrosine phosphatase dephosphorylates PGP to form phosphatidylglycerol (PG). Last, cardiolipin synthase catalyzes the synthesis of cardiolipin by transferring a phosphatidyl group from a second CDP-diacylglycerol to PG. It requires a divalent metal cation cofactor.

## Reactions among these elements
1. Dihydroxyacetone phosphate + NADH => Glycerol 3-phosphate + NAD; catalyst: Glycerol-3-phosphate dehydrogenase [NAD(+)], cytoplasmic (GPD1)
2. Isododecanoyl-CoA + Glycerol 3-phosphate => Coenzyme A + LysoPA(i-12:0/0:0); catalyst: Glycerol-3-phosphate acyltransferase (GPAM)
3. LysoPA(i-12:0/0:0) + Isotetradecanoyl-CoA => PA(i-12:0/i-14:0) + Coenzyme A; catalyst: 1-Acyl-sn-glycerol-3-phosphate acyltransferase epsilon (AGPAT5)
4. Cytidine triphosphate + PA(i-12:0/i-14:0) => Pyrophosphate + CDP-DG(i-12:0/i-14:0); catalyst: Phosphatidate cytidylyltransferase 2 (CDS2)
5. CDP-DG(i-12:0/i-14:0) + Glycerol 3-phosphate => PGP(i-12:0/i-14:0) + Cytidine monophosphate; catalyst: CDP-diacylglycerol--glycerol-3-phosphate 3-phosphatidyltransferase, mitochondrial (PGS1)

## Proteins
Glycerol-3-phosphate dehydrogenase [NAD(+)], cytoplasmic (GPD1, P21695); 1-Acyl-sn-glycerol-3-phosphate acyltransferase epsilon (AGPAT5, Q9NUQ2); Phosphatidate cytidylyltransferase 2 (CDS2, O95674); CDP-diacylglycerol--glycerol-3-phosphate 3-phosphatidyltransferase, mitochondrial (PGS1, Q32NB8); Phosphatidylglycerophosphatase and protein-tyrosine phosphatase 1 (PTPMT1, Q8WUK0); Cardiolipin synthase (CRLS1, Q9UJA2); Glycerol-3-phosphate acyltransferase

## Genes in the diagram
GPAM

## Metabolites
CDP-DG(19:0/19:0); CDP-DG(i-12:0/i-14:0); Coenzyme A; Cytidine monophosphate; Cytidine triphosphate; Dihydroxyacetone phosphate; Glycerol 3-phosphate; Hydrogen Ion; Isododecanoyl-CoA; Isotetradecanoyl-CoA; LysoPA(i-12:0/0:0); NAD; NADH; PA(i-12:0/i-14:0); PG(16:0/16:0); PGP(i-12:0/i-14:0); Phosphate; Pyrophosphate; Water

## References
PMID 16678169, PMID 21173190, PMID 22409430, PMID 16460752, PMID 24549054, PMID 7772607, PMID 14702039, PMID 17974005